Sulfur cycle - Mycobacterium sp. djl-10
KEGG pathway myj01320
Organism: Mycobacterium sp. djl-10 (Prokaryotes > Bacteria > Actinomycetota > Mycobacterium)
Derived from the reference map by orthology, which does not show that the pathway is active here.
Only part of this genome's gene assignments is listed here.
Class: Pathway map

Assimilatory sulfate reduction, sulfate => H2S (module M00176, complete in this genome):
Step 1: Sulfate => Adenylyl sulfate. ATP + Sulfate <=> Diphosphate + Adenylyl sulfate (R00529, EC 2.7.7.4). Catalysed by bifunctional enzyme CysN/CysC: BCA37_23430, BCA37_26950.
Step 2: Adenylyl sulfate => 3'-Phosphoadenylyl sulfate. ATP + Adenylyl sulfate <=> ADP + 3'-Phosphoadenylyl sulfate (R00509, EC 2.7.1.25). Catalysed by bifunctional enzyme CysN/CysC: BCA37_23430, BCA37_26950.
Step 3: 3'-Phosphoadenylyl sulfate => Sulfite. Reaction R02021.
Step 4: Sulfite => Hydrogen sulfide. Reaction R00858 or R00859.

Further reactions:
Hydrogen sulfide => L-Cysteine. O-Acetyl-L-serine + Hydrogen sulfide <=> L-Cysteine + Acetate (R00897, EC 2.5.1.47). Catalysed by cysteine synthase: BCA37_01970.

Modules complete in this genome:
Assimilatory sulfate reduction, sulfate => H2S (M00176)
